One subsystem of GCF_000203855.3_ASM20385v3_genomic (zimmmermann-kogadeeva-group/GEMsembler), a genome-scale metabolic model of an organism or community that the file does not name: 5 reactions and 1 gene.

1. GTP 7,8-8,9-dihydrolase, EC 3.5.4.16
   H2O + GTP → 2 H+ + Formate + 7,8-Dihydroneopterin 3'-triphosphate  (cytosol)
   Genes: NC_004567.2_2934629_2934075
   KEGG R00424; MetaNetX MNXR100453

2. formamidopyrimidine nucleoside triphosphate amidohydrolase, EC 3.5.4.16
   H2O + Formamidopyrimidine nucleoside triphosphate ⇌ H+ + Formate + 2,5-Diaminopyrimidine nucleoside triphosphate  (cytosol)
   Genes: NC_004567.2_2934629_2934075
   MetaNetX MNXR105382

3. 2,5-Diaminopyrimidine nucleoside triphosphate mutase, EC 3.5.4.16
   2,5-Diaminopyrimidine nucleoside triphosphate ⇌ 2,5-Diamino-6-(5'-triphosphoryl-3',4'-trihydroxy-2'-oxopentyl)- amino-4-oxopyrimidine  (cytosol)
   Genes: NC_004567.2_2934629_2934075
   KEGG R05048; MetaNetX MNXR105383

4. 2-Amino-4-hydroxy-6-(erythro-1,2,3-trihydroxypropyl) dihydropteridine triphosphate hydrolase, EC 3.5.4.16
   2,5-Diamino-6-(5'-triphosphoryl-3',4'-trihydroxy-2'-oxopentyl)- amino-4-oxopyrimidine → H2O + 7,8-Dihydroneopterin 3'-triphosphate  (cytosol)
   Genes: NC_004567.2_2934629_2934075
   KEGG R04639; MetaNetX MNXR105370

5. GTP 8,9-hydrolase, EC 3.5.4.16
   H2O + GTP → H+ + Formamidopyrimidine nucleoside triphosphate  (cytosol)
   Genes: NC_004567.2_2934629_2934075
   MetaNetX MNXR105308

Subsystem: erythro-tetrahydrobiopterin biosynthesis I